AGORA2 Staphylococcus aureus M0676: Cell wall biosynthesis
Organism: Staphylococcus aureus M0676
74 reactions and 32 genes.

reaction | equation | compartment | EC | gene rule | PMID
CDP-glycerol polyglycerophosphate glycerophosphotransferase | N-Acetyl-beta-D-mannosaminyl-1,4-N-acetyl-D- glucosaminyldiphosphoundecaprenol + 45 CDPglycerol ⇌ 45 CMP + 45 H+ + Prenol-45n teichoic acid | cytosol | - | U35_RS07075 and unknown gene | -
D-alanine-polyphosphoribitol ligase | 45 D-alanine + 45 ATP + Prenol-45n teichoic acid → 45 AMP + 45 H2O + 45 Diphosphate + Prenol-45n teichoic acid-alanine substituted | cytosol | - | U35_RS08065 and U35_RS08075 and U35_RS08060 and U35_RS08070 | -
Teichoic acid D-alanine substituted export | Peptidoglycan polymer (n-1 subunits) + Prenol-45n teichoic acid-alanine substituted ⇌ glycerol teichoic acid (n=45), linked, D-ala substituted + Undecaprenyl phosphate | cytosol | - | (U35_RS06150 or U35_RS07065) and (U35_RS06155 or U35_RS07070) | -
UDP-N-acetylglucosamine:undecaprenylphosphate N-acetylglucosamine -1-phosphate transferase | UDP-N-acetyl-alpha-D-glucosamine(2-) + Undecaprenyl phosphate → UMP + Undecaprenyl diphospho N-acetyl-glucosamine | cytosol | 2.7.8.33 | U35_RS07610 | -
Minor teichoic acid synthesis (n=30) | H2O + 30 UDP-N-acetyl-D-galactosamine(2-) + 30 UDPglucose ⇌ minor teichoic acid (acetylgalactosamine glucose phosphate, n=30) + 30 UDP + 30 UMP | cytosol | - | - | -
teichuronic acid n=45 unlinked GalNAc-GlcA repeated | 45 UDP-N-acetyl-D-galactosamine(2-) + 45 UDP-D-glucuronate ⇌ 45 H+ + teichuronic acid (GlcA + GalNac, 45 repeating unit) + 45 UDP + 45 UMP | cytosol | - | unknown genes and U35_RS04420 and unknown genes | -
phospho-N-acetylmuramoyl-pentapeptide-transferase (gamma-glutamate) | UDP-N-acetylmuramoyl-L-alanyl-gamma-D-glutamyl-L-lysyl-D-alanyl-D-alanine + Undecaprenyl phosphate → Undecaprenyl-diphospho-N-acetylmuramoyl-L-alanyl-gamma-D-glutamyl-L-lysyl-D-alanyl-D-alanine + UMP | cytosol | 2.7.8.13 | U35_RS09485 | -
UDP-N-acetylglucosamine-N-acetylmuramyl-(pentapeptide)pyrophosphoryl-undecaprenol N-acetylglucosamine transferase | Undecaprenyl-diphospho-N-acetylmuramoyl-L-alanyl-gamma-D-glutamyl-L-lysyl-D-alanyl-D-alanine + UDP-N-acetyl-alpha-D-glucosamine(2-) → H+ + Undecaprenyl-diphospho-N-acetylmuramoyl-(N-acetylglucosamine)-L-alanyl-gamma-D-glutamyl-L-lysyl-D-alanyl-D-alanine + UDP | cytosol | 2.4.1.227 | U35_RS10655 | -
glutamine synthetase (uaaGgla) | ATP + Ammonium + Undecaprenyl-diphospho-N-acetylmuramoyl-(N-acetylglucosamine)-L-alanyl-gamma-D-glutamyl-L-lysyl-D-alanyl-D-alanine → ADP + H+ + phosphate + Undecaprenyl-diphospho-N-acetylmuramoyl-(N-acetylglucosamine)-L-alanyl-D-isoglutaminyl-L-lysyl-D-alanyl-D-alanine | cytosol | 6.3.1.2 | U35_RS10115 | -
phospho-N-acetylmuramoyl-pentapeptide-transferase (meso-2,6-diaminopimelate) | Undecaprenyl phosphate + UDP-N-acetylmuramoyl-L-alanyl-D-glutamyl-meso-2,6-diaminopimeloyl-D-alanyl-D-alanine → Undecaprenyl-diphospho-N-acetylmuramoyl-L-alanyl-D-glutamyl-meso-2,6-diaminopimeloyl-D-alanyl-D-alanine + UMP | cytosol | 2.7.8.13 | U35_RS09485 | -
UDP-N-acetylglucosamine-N-acetylmuramyl-(pentapeptide)pyrophosphoryl-undecaprenol N-acetylglucosamine transferase | UDP-N-acetyl-alpha-D-glucosamine(2-) + Undecaprenyl-diphospho-N-acetylmuramoyl-L-alanyl-D-glutamyl-meso-2,6-diaminopimeloyl-D-alanyl-D-alanine → H+ + Undecaprenyl-diphospho-N-acetylmuramoyl-(N-acetylglucosamine)-L-ala-D-glu-meso-2,6-diaminopimeloyl-D-ala-D-ala + UDP | cytosol | 2.4.1.227 | U35_RS10655 | -
glutamine synthetase (uaagmda) | ATP + Ammonium + Undecaprenyl-diphospho-N-acetylmuramoyl-(N-acetylglucosamine)-L-ala-D-glu-meso-2,6-diaminopimeloyl-D-ala-D-ala → ADP + H+ + phosphate + Undecaprenyl-diphospho-N-acetylmuramoyl-(N-acetylglucosamine)-L-alanyl-D-glutaminyl-meso-2,6-diaminopimeloyl-D-alanyl-D-alanine | cytosol | 6.3.1.2 | U35_RS10115 | -
Peptidoglycan subunit synthesis | Peptidoglycan polymer (n-1 subunits) + H+ + Undecaprenyl-diphospho-N-acetylmuramoyl-(N-acetylglucosamine)-L-ala-D-glu-meso-2,6-diaminopimeloyl-D-ala-D-ala → Peptidoglycan polymer (n subunits) + CO2 + Undecaprenyl diphosphate | cytosol | - | U35_RS10805 or U35_RS12155 | -
undecaprenyl-diphosphatase | H2O + Undecaprenyl diphosphate → H+ + phosphate + Undecaprenyl phosphate | cytosol | 3.6.1.27 | U35_RS07295 | -
Teichoic acid glucose substituted export | Peptidoglycan polymer (n-1 subunits) + Prenol-45n teichoic acid-glucose substituted ⇌ glycerol teichoic acid (n=45), linked, glucose substituted + Undecaprenyl phosphate | cytosol | - | (U35_RS06150 or U35_RS07065) and (U35_RS06155 or U35_RS07070) | -
Teichoic acid unsubstituted export | Peptidoglycan polymer (n-1 subunits) + Prenol-45n teichoic acid ⇌ glycerol teichoic acid (n=45), linked, unsubstituted + Undecaprenyl phosphate | cytosol | - | (U35_RS06155 or U35_RS07070) and (U35_RS06150 or U35_RS07065) | -
Polyglycerol-phosphate alpha-glucosyltransferase | Prenol-45n teichoic acid + 45 UDPglucose ⇌ 45 H+ + Prenol-45n teichoic acid-glucose substituted + 45 UDP | cytosol | - | U35_RS17760 or U35_RS06710 or U35_RS06715 | -
glucosamine-1-phosphate N-acetyltransferase | Acetyl-CoA + D-Glucosamine 1-phosphate → N-Acetyl-D-glucosamine 1-phosphate + CoA + H+ | cytosol | 2.3.1.157 | 1158691.3.457_5_4.peg | -
glutamine synthetase (uaaAgld) | ATP + Ammonium + Undecaprenyl-diphospho-N-acetylmuramoyl-(N-acetylglucosamine)-L-alanyl-D-glutamyl-L-lysyl-D-alanyl-D-alanine → ADP + H+ + phosphate + Undecaprenyl-diphospho-N-acetylmuramoyl-(N-acetylglucosamine)-L-alanyl-D-glutaminyl-L-lysyl-D-alanyl-D-alanine | cytosol | 6.3.1.2 | U35_RS10115 | -
Hexadecanoyl(palmitoyl)-glycerol-3-phosphate O-acyltransferase | Glycerol 3-phosphate + fa6coa,Iso-C16:0 CoA Isohexadecanoyl-CoA ⇌ 1-hexadecanoyl-sn-glycerol 3-phosphate + CoA | cytosol | - | U35_RS09715 and U35_RS10340 | -
isoheptadecanoyl-UDP-glucosyltransferase (monoglucosyl) | 1,2-Diisoheptadecanoyl-sn-glycerol + UDPglucose ⇌ H+ + Monoglucosyl-1,2 diisoheptadecanoylglycerol + UDP | cytosol | - | U35_RS08470 | -
isoheptadecanoyl-UDP-glucosyltransferase (diglucosyl) | Monoglucosyl-1,2 diisoheptadecanoylglycerol + UDPglucose ⇌ Diglucosyl-1,2 diisoheptadecanoylglycerol + H+ + UDP | cytosol | - | U35_RS08470 | -
isoheptadecanoyl-lipoteichoic acid synthesis (n=24), linked, unsubstituted | 24 CDPglycerol + Diglucosyl-1,2 diisoheptadecanoylglycerol ⇌ 24 CMP + 24 H+ + Isoheptadecanoyllipoteichoic acid (n=24), linked, unsubstituted | cytosol | 2.7.8.12 | - | -
Isoheptadecanoyl-lipoteichoic acid synthesis n=24 linked glucose substituted | Isoheptadecanoyllipoteichoic acid (n=24), linked, unsubstituted + 24 UDPglucose ⇌ 24 H+ + Isoheptadecanoyllipoteichoic acid (n=24), linked, glucose substituted + 24 UDP | cytosol | - | U35_RS06715 or U35_RS06710 or U35_RS17760 | -
Isoheptadecanoyl-lipoteichoic acid synthesis n=24 unlinked D-alanine substituted | 24 D-alanine + 24 ATP + Isoheptadecanoyllipoteichoic acid (n=24), linked, unsubstituted → 24 AMP + 24 H2O + Isoheptadecanoyllipoteichoic acid (n=24), linked, D-alanine substituted + 24 Diphosphate | cytosol | - | U35_RS08075 | -
isoheptadecanoyl-lipoteichoic acid synthesis (n=24), linked, N-acetylglucosamine substituted | Isoheptadecanoyllipoteichoic acid (n=24), linked, unsubstituted + 24 UDP-N-acetyl-alpha-D-glucosamine(2-) ⇌ 24 H+ + Isoheptadecanoyllipoteichoic acid (n=24), linked, N-acetyl-D-glucosamine + 24 UDP | cytosol | 2.7.8.- | U35_RS07610 | -
isopentadecanoyl-UDP-glucosyltransferase (monoglucosyl) | 1,2-Diisopentadecanoyl-sn-glycerol + UDPglucose ⇌ H+ + Monoglucosyl-1,2 diisopentadecanoylglycerol + UDP | cytosol | - | U35_RS08470 | -
isopentadecanoyl-UDP-glucosyltransferase (diglucosyl) | Monoglucosyl-1,2 diisopentadecanoylglycerol + UDPglucose ⇌ Diglucosyl-1,2 diisopentadecanoylglycerol + H+ + UDP | cytosol | - | U35_RS08470 | -
isotetradecanoyl-UDP-glucosyltransferase (monoglucosyl) | 1,2-Diisotetradecanoyl-sn-glycerol + UDPglucose ⇌ H+ + Monoglucosyl-1,2 diisotetradecanoylglycerol + UDP | cytosol | - | U35_RS08470 | -
isotetradecanoyl-UDP-glucosyltransferase (diglucosyl) | Monoglucosyl-1,2 diisotetradecanoylglycerol + UDPglucose ⇌ Diglucosyl-1,2 diisotetradecanoylglycerol + H+ + UDP | cytosol | - | U35_RS08470 | -
isohexadecanoyl-UDP-glucosyltransferase (monoglucosyl) | 1,2-Diisohexadecanoyl-sn-glycerol + UDPglucose ⇌ H+ + Monoglucosyl-1,2 diisohexadecanoylglycerol + UDP | cytosol | - | U35_RS08470 | -
isohexadecanoyl-UDP-glucosyltransferase (diglucosyl) | Monoglucosyl-1,2 diisohexadecanoylglycerol + UDPglucose ⇌ Diglucosyl-1,2 diisohexadecanoylglycerol + H+ + UDP | cytosol | - | U35_RS08470 | -
Myristoyl-UDP-glucosyltransferase monoglucosyl | 1,2-Diacyl-sn-glycerol (ditetradecanoyl, n-C14:0) + UDPglucose ⇌ H+ + Monoglucosyl-1,2 dimyristoylglycerol + UDP | cytosol | - | U35_RS08470 | -
Myristoyl-UDP-glucosyltransferase diglucosyl | Monoglucosyl-1,2 dimyristoylglycerol + UDPglucose ⇌ Diglucosyl-1,2 dimyristoylglycerol + H+ + UDP | cytosol | - | U35_RS08470 | -
phosphoglucosamine mutase | D-Glucosamine 1-phosphate ⇌ D-Glucosamine 6-phosphate | cytosol | 5.4.2.10 | 1158691.3.2055_3.peg or 1158691.3.2381_3.peg | -
Palmitoyl-UDP-glucosyltransferase monoglucosyl | 1,2-Diacyl-sn-glycerol (dihexadecanoyl, n-C16:0) + UDPglucose ⇌ H+ + Monoglucosyl-1,2 dipalmitoylglycerol + UDP | cytosol | - | U35_RS08470 | -
Palmitoyl-UDP-glucosyltransferase diglucosyl | Monoglucosyl-1,2 dipalmitoylglycerol + UDPglucose ⇌ Diglucosyl-1,2 dipalmitoylglycerol + H+ + UDP | cytosol | - | U35_RS08470 | -
Stearoyl-glycerol-3-phosphate O-acyltransferase | Glycerol 3-phosphate + Stearoyl-CoA (n-C18:0CoA) → 1-octadecanoyl-sn-glycerol 3-phosphate + CoA | cytosol | - | U35_RS09715 and U35_RS10340 | -
Stearoyl-UDP-glucosyltransferase monoglucosyl | 1,2-Diacyl-sn-glycerol (dioctadecanoyl, n-C18:0) + UDPglucose → H+ + Monoglucosyl-1,2 distearoylglycerol + UDP | cytosol | - | U35_RS08470 | -
Stearoyl-UDP-glucosyltransferase diglucosyl | Monoglucosyl-1,2 distearoylglycerol + UDPglucose → Diglucosyl-1,2 distearoylglycerol + H+ + UDP | cytosol | - | U35_RS08470 | -
stearoyl-lipoteichoic acid synthesis (n=24), linked, unsubstituted | 24 CDPglycerol + Diglucosyl-1,2 distearoylglycerol ⇌ 24 CMP + 24 H+ + Stearoyllipoteichoic acid (n=24), linked, unsubstituted | cytosol | 2.7.8.12 | - | -
Stearoyl-lipoteichoic acsd synthesis n=24 linked glucose substituted | Stearoyllipoteichoic acid (n=24), linked, unsubstituted + 24 UDPglucose ⇌ 24 H+ + Stearoyllipoteichoic acid (n=24), linked, glucose substituted + 24 UDP | cytosol | - | U35_RS06715 or U35_RS06710 or U35_RS17760 | -
Stearoyl-lipoteichoic acid synthesis n=24 unlinked D-alanine substituted | 24 D-alanine + 24 ATP + Stearoyllipoteichoic acid (n=24), linked, unsubstituted → 24 AMP + 24 H2O + 24 Diphosphate + Stearoyllipoteichoic acid (n=24), linked, D-alanine substituted | cytosol | - | U35_RS08075 | -
stearoyl-lipoteichoic acid synthesis (n=24), linked, N-acetylglucosamine substituted | Stearoyllipoteichoic acid (n=24), linked, unsubstituted + 24 UDP-N-acetyl-alpha-D-glucosamine(2-) ⇌ 24 H+ + Stearoyllipoteichoic acid (n=24), linked, N-acetyl-D-glucosamine + 24 UDP | cytosol | 2.7.8.- | U35_RS07610 | -
Tetradecanoyl-CoA(myristoyl)-glycerol-3-phosphate O-acyltransferase | Glycerol 3-phosphate + Tetradecanoyl-CoA (n-C14:0CoA) ⇌ 1-tetradecanoyl-sn-glycerol 3-phosphate + CoA | cytosol | - | U35_RS09715 and U35_RS10340 | -
anteisoheptadecanoyl-lipoteichoic acid synthesis (n=24), linked, unsubstituted | 24 CDPglycerol + Diglucosyl-1,2 dianteisoheptadecanoylglycerol ⇌ Anteisoheptadecanoyllipoteichoic acid (n=24), linked, unsubstituted + 24 CMP + 24 H+ | cytosol | 2.7.8.12 | - | -
Anteisoheptadecanoyl-lipoteichoic acid synthesis n=24 linked glucose substituted | Anteisoheptadecanoyllipoteichoic acid (n=24), linked, unsubstituted + 24 UDPglucose ⇌ Anteisoheptadecanoyllipoteichoic acid (n=24), linked, glucose substituted + 24 H+ + 24 UDP | cytosol | - | U35_RS06710 or U35_RS06715 or U35_RS17760 | -
Anteisoheptadecanoyl-lipoteichoic acid synthesis n=24 unlinked D-alanine substituted | Anteisoheptadecanoyllipoteichoic acid (n=24), linked, unsubstituted + 24 D-alanine + 24 ATP → Anteisoheptadecanoyllipoteichoic acid (n=24), linked, D-alanine substituted + 24 AMP + 24 H2O + 24 Diphosphate | cytosol | - | U35_RS08075 | -
anteisoheptadecanoyl-lipoteichoic acid synthesis (n=24), linked, N-acetylglucosamine substituted | Anteisoheptadecanoyllipoteichoic acid (n=24), linked, unsubstituted + 24 UDP-N-acetyl-alpha-D-glucosamine(2-) ⇌ Anteisoheptadecanoyllipoteichoic acid (n=24), linked, N-acetyl-D-glucosamine + 24 H+ + 24 UDP | cytosol | 2.7.8.- | U35_RS07610 | -
Myristoyl-lipoteichoic acid synthesis n=24 linked glucose substituted | Myristoyllipoteichoic acid (n=24), linked, unsubstituted + 24 UDPglucose ⇌ 24 H+ + Myristoyllipoteichoic acid (n=24), linked, glucose substituted + 24 UDP | cytosol | - | U35_RS06715 or U35_RS06710 or U35_RS17760 | -
Palmitoyl-lipoteichoic acid synthesis n=24 linked glucose substituted | Palmitoyllipoteichoic acid (n=24), linked, unsubstituted + 24 UDPglucose ⇌ 24 H+ + Palmitoyllipoteichoic acid (n=24), linked, glucose substituted + 24 UDP | cytosol | - | U35_RS17760 or U35_RS06715 or U35_RS06710 | -
Anteisopentadecanoyl-lipoteichoic acid synthesis n=24 linked glucose substituted | Anteisopentadecanoyllipoteichoic acid (n=24), linked, unsubstituted + 24 UDPglucose ⇌ Anteisopentadecanoyllipoteichoic acid (n=24), linked, glucose substituted + 24 H+ + 24 UDP | cytosol | - | U35_RS06715 or U35_RS06710 or U35_RS17760 | -
Isotetradecanoyl-lipoteichoic acid synthesis n=24 linked glucose substituted | Isotetradecanoyllipoteichoic acid (n=24), linked, unsubstituted + 24 UDPglucose ⇌ 24 H+ + Isotetradecanoyllipoteichoic acid (n=24), linked, glucose substituted + 24 UDP | cytosol | - | U35_RS06710 or U35_RS06715 or U35_RS17760 | -
Isopentadecanoyl-lipoteichoic acid synthesis n=24 linked glucose substituted | Isopentadecanoyllipoteichoic acid (n=24), linked, unsubstituted + 24 UDPglucose ⇌ 24 H+ + Isopentadecanoyllipoteichoic acid (n=24), linked, glucose substituted + 24 UDP | cytosol | - | U35_RS17760 or U35_RS06715 or U35_RS06710 | -
Isohexadecanoyl-lipoteichoic acid synthesis n=24 linked glucose substituted | Isohexadecanoyllipoteichoic acid (n=24), linked, unsubstituted + 24 UDPglucose ⇌ 24 H+ + Isohexadecanoyllipoteichoic acid (n=24), linked, glucose substituted + 24 UDP | cytosol | - | U35_RS17760 or U35_RS06710 or U35_RS06715 | -
Myristoyl-lipoteichoic acid synthesis n=24 unlinked D-alanine substituted | 24 D-alanine + 24 ATP + Myristoyllipoteichoic acid (n=24), linked, unsubstituted → 24 AMP + 24 H2O + Myristoyllipoteichoic acid (n=24), linked, D-alanine substituted + 24 Diphosphate | cytosol | - | U35_RS08075 | -
Palmitoyl-lipoteichoic acid synthesis n=24 unlinked D-alanine substituted | 24 D-alanine + 24 ATP + Palmitoyllipoteichoic acid (n=24), linked, unsubstituted → 24 AMP + 24 H2O + Palmitoyllipoteichoic acid (n=24), linked, D-alanine substituted + 24 Diphosphate | cytosol | - | U35_RS08075 | -
Anteisopentadecanoyl-lipoteichoic acid synthesis n=24 unlinked D-alanine substituted | Anteisopentadecanoyllipoteichoic acid (n=24), linked, unsubstituted + 24 D-alanine + 24 ATP → Anteisopentadecanoyllipoteichoic acid (n=24), linked, D-alanine substituted + 24 AMP + 24 H2O + 24 Diphosphate | cytosol | - | U35_RS08075 | -
Isotetradecanoyl-lipoteichoic acid synthesis n=24 unlinked D-alanine substituted | 24 D-alanine + 24 ATP + Isotetradecanoyllipoteichoic acid (n=24), linked, unsubstituted → 24 AMP + 24 H2O + Isotetradecanoyllipoteichoic acid (n=24), linked, D-alanine substituted + 24 Diphosphate | cytosol | - | U35_RS08075 | -
Isopentadecanoyl-lipoteichoic acid synthesis n=24 unlinked D-alanine substituted | 24 D-alanine + 24 ATP + Isopentadecanoyllipoteichoic acid (n=24), linked, unsubstituted → 24 AMP + 24 H2O + Isopentadecanoyllipoteichoic acid (n=24), linked, D-alanine substituted + 24 Diphosphate | cytosol | - | U35_RS08075 | -
Isohexadecanoyl-lipoteichoic acid synthesis n=24 unlinked D-alanine substituted | 24 D-alanine + 24 ATP + Isohexadecanoyllipoteichoic acid (n=24), linked, unsubstituted → 24 AMP + 24 H2O + Isohexadecanoyllipoteichoic acid (n=24), linked, D-alanine substituted + 24 Diphosphate | cytosol | - | U35_RS08075 | -
myristoyl-lipoteichoic acid synthesis (n=24), linked, N-acetylglucosamine substituted | Myristoyllipoteichoic acid (n=24), linked, unsubstituted + 24 UDP-N-acetyl-alpha-D-glucosamine(2-) ⇌ 24 H+ + Myristoyllipoteichoic acid (n=24), linked, N-acetyl-D-glucosamine + 24 UDP | cytosol | 2.7.8.- | U35_RS07610 | -
palmitoyl-lipoteichoic acid synthesis (n=24), linked, N-acetylglucosamine substituted | Palmitoyllipoteichoic acid (n=24), linked, unsubstituted + 24 UDP-N-acetyl-alpha-D-glucosamine(2-) ⇌ 24 H+ + Palmitoyllipoteichoic acid (n=24), linked, N-acetyl-D-glucosamine + 24 UDP | cytosol | 2.7.8.- | U35_RS07610 | -
anteisopentadecanoyl-lipoteichoic acid synthesis (n=24), linked, N-acetylglucosamine substituted | Anteisopentadecanoyllipoteichoic acid (n=24), linked, unsubstituted + 24 UDP-N-acetyl-alpha-D-glucosamine(2-) ⇌ Anteisopentadecanoyllipoteichoic acid (n=24), linked, N-acetyl-D-glucosamine + 24 H+ + 24 UDP | cytosol | 2.7.8.- | U35_RS07610 | -
isotetradecanoyl-lipoteichoic acid synthesis (n=24), linked, N-acetylglucosamine substituted | Isotetradecanoyllipoteichoic acid (n=24), linked, unsubstituted + 24 UDP-N-acetyl-alpha-D-glucosamine(2-) ⇌ 24 H+ + Isotetradecanoyllipoteichoic acid (n=24), linked, N-acetyl-D-glucosamine + 24 UDP | cytosol | 2.7.8.- | U35_RS07610 | -
isopentadecanoyl-lipoteichoic acid synthesis (n=24), linked, N-acetylglucosamine substituted | Isopentadecanoyllipoteichoic acid (n=24), linked, unsubstituted + 24 UDP-N-acetyl-alpha-D-glucosamine(2-) ⇌ 24 H+ + Isopentadecanoyllipoteichoic acid (n=24), linked, N-acetyl-D-glucosamine + 24 UDP | cytosol | 2.7.8.- | U35_RS07610 | -
isohexadecanoyl-lipoteichoic acid synthesis (n=24), linked, N-acetylglucosamine substituted | Isohexadecanoyllipoteichoic acid (n=24), linked, unsubstituted + 24 UDP-N-acetyl-alpha-D-glucosamine(2-) ⇌ 24 H+ + Isohexadecanoyllipoteichoic acid (n=24), linked, N-acetyl-D-glucosamine + 24 UDP | cytosol | 2.7.8.- | U35_RS07610 | -
UDP-N-acetylenolpyruvoylglucosamine reductase | H+ + NADPH + UDP-N-acetyl-3-O-(1-carboxyvinyl)-D-glucosamine → NADP+ + UDP-N-acetylmuramate | cytosol | 1.1.1.158 | U35_RS07565 | -
UDP-N-acetylmuramoyl-L-alanine synthetase | L-alanine + ATP + UDP-N-acetylmuramate → ADP + H+ + phosphate + UDP-N-acetylmuramoyl-L-alanine | cytosol | 6.3.2.8 | U35_RS12205 | -
UDP-N-acetylmuramoyl-L-alanyl-D-glutamate synthetase | ATP + D-Glutamate + UDP-N-acetylmuramoyl-L-alanine → ADP + H+ + phosphate + UDP-N-acetylmuramoyl-L-alanyl-D-glutamate | cytosol | 6.3.2.9 | U35_RS09490 | -
UDP-N-acetylmuramoyl-L-alanyl-D-glutamyl-meso-2,6-diaminopimelate synthetase | meso-2,6-Diaminoheptanedioate + ATP + UDP-N-acetylmuramoyl-L-alanyl-D-glutamate → ADP + H+ + phosphate + UDP-N-acetylmuramoyl-L-alanyl-D-gamma-glutamyl-meso-2,6-diaminopimelate | cytosol | 6.3.2.13 | - | -
UDP-N-acetylmuramoyl-L-alanyl-D-glutamyl-meso-2,6-diaminopimeloyl-D-alanyl-D-alanine synthetase | D-Alanyl-D-alanine + ATP + UDP-N-acetylmuramoyl-L-alanyl-D-gamma-glutamyl-meso-2,6-diaminopimelate → ADP + H+ + phosphate + UDP-N-acetylmuramoyl-L-alanyl-D-glutamyl-meso-2,6-diaminopimeloyl-D-alanyl-D-alanine | cytosol | 6.3.2.15 | - | -
Undecaprenyl diphosphate synthase | Farnesyl diphosphate + 8 Isopentenyl diphosphate → 8 Diphosphate + Undecaprenyl diphosphate | cytosol | 2.5.1.31 | U35_RS09875 | -
URFGTT | 2-Octaprenyl-6-methoxy-1,4-benzoquinone + S-Adenosyl-L-methionine → 2-Octaprenyl-3-methyl-6-methoxy-1,4-benzoquinone + S-Adenosyl-L-homocysteine + H+ | cytosol | 2.1.1.- | 1158691.3.1376_13.peg or 1158691.3.214_13.peg | -

Genes: U35_RS07610, U35_RS08065, U35_RS08075, U35_RS08060, U35_RS08070, U35_RS07075, 1158691.3.457_5_4.peg, U35_RS10115, U35_RS09715, U35_RS10340, U35_RS08470, U35_RS09485, U35_RS10805, U35_RS12155, 1158691.3.2055_3.peg, 1158691.3.2381_3.peg, U35_RS17760, U35_RS06710, U35_RS06715, U35_RS06150, U35_RS07065, U35_RS06155, U35_RS07070, U35_RS04420, U35_RS10655, U35_RS09490, U35_RS12205, U35_RS07565, U35_RS07295, U35_RS09875, 1158691.3.1376_13.peg, 1158691.3.214_13.peg